Butanoate metabolism in Lacticaseibacillus rhamnosus
Subsystem of Lactobacillus rhamnosus strain Lrh21 (Tjmoutinho/Lactobacillus), a genome-scale metabolic model of Lacticaseibacillus rhamnosus. It holds 3 reactions and 3 genes.
The model file names no subsystems; reactions are grouped by the subsystem or pathway that their identifiers have in BiGG, VMH, KEGG or MetaCyc, so a group may be only a fragment of its pathway.

1. (R)-Acetoin racemase (rxn02115_c), EC 5.1.2.4
   ACTN <-> (S)-Acetoin  (cytosol)
   Genes: 47715_._161_._peg_._218

2. rxn02527 (rxn02527_c), EC 1.1.1.-
   NADH + H+ + Butanal <-> NAD + n-Butanol  (cytosol)
   Genes: 47715_._161_._peg_._369

3. Acetoacetate:CoA ligase (AMP-forming) (rxn00988_c), EC 6.2.1.16
   ATP + CoA + Acetoacetate -> PPi + AMP + H+ + Acetoacetyl-CoA  (cytosol)
   Genes: 47715_._161_._peg_._1366

Genes: 47715_._161_._peg_._218, 47715_._161_._peg_._369, 47715_._161_._peg_._1366